Pantothenate and CoA biosynthesis in Bacillus sp. OK048
Subsystem of 1882761.0 (lanl/friendlyNets), a genome-scale metabolic model of Bacillus sp. OK048. It holds 15 reactions and 11 genes.
The model file names no subsystems; reactions are grouped by the subsystem or pathway that their identifiers have in BiGG, VMH, KEGG or MetaCyc, so a group may be only a fragment of its pathway.

1. CoA:apo-[acyl-carrier-protein] pantetheinephosphotransferase, EC 2.7.8.-, 2.7.8.7
   apo-ACP + CoA <-> Adenosine 3-5-bisphosphate + ACP  (cytosol)
   Genes: SDN81710.1

2. ATP:pantothenate 4'-phosphotransferase, EC 2.7.1.33
   PAN + ATP -> ADP + H+ + 4-phosphopantothenate  (cytosol)
   Genes: SDM41135.1 or SDN84433.1

3. (R)-4'-Phosphopantothenate:L-cysteine ligase, EC 6.3.2.5
   CTP + L-Cysteine + 4-phosphopantothenate -> (R)-4'-Phosphopantothenoyl-L-cysteine + PPi + CMP + 2 H+  (cytosol)
   Genes: SDM02862.1

4. N-[(R)-4'-Phosphopantothenoyl]-L-cysteine carboxy-lyase, EC 4.1.1.36
   H+ + (R)-4'-Phosphopantothenoyl-L-cysteine -> CO2 + Phosphopantetheine  (cytosol)
   Genes: SDM02862.1

5. ATP:pantetheine-4'-phosphate adenylyltransferase, EC 2.7.7.3
   Phosphopantetheine + ATP -> PPi + Dephospho-CoA  (cytosol)
   Genes: SDM04476.1

6. ATP:dephospho-CoA 3'-phosphotransferase, EC 2.7.1.24
   Dephospho-CoA + ATP -> ADP + CoA + H+  (cytosol)
   Genes: SDM25862.1

7. (R)-4'-Phosphopantothenate:L-cysteine ligase, EC 6.3.2.5, 6.3.2.51
   ATP + L-Cysteine + 4-phosphopantothenate -> PPi + AMP + 2 H+ + (R)-4'-Phosphopantothenoyl-L-cysteine  (cytosol)
   Genes: SDM02862.1

8. ATP:pantothenate 4'-phosphotransferase, EC 2.7.1.33
   N-Pantothenoylcysteine + ATP -> ADP + H+ + (R)-4'-Phosphopantothenoyl-L-cysteine  (cytosol)
   Genes: SDN84433.1

9. (R)-Pantoate:NADP+ 2-oxidoreductase, EC 1.1.1.169
   Pantoate + NADP <-> 2-Dehydropantoate + NADPH + H+  (cytosol)
   Genes: SDM04196.1 or SDN33936.1

10. 5,10-Methylenetetrahydrofolate:3-methyl-2-oxobutanoate hydroxymethyltransferase, EC 2.1.2.11
   H2O + 3-Methyl-2-oxobutanoate + 5-10-Methylenetetrahydrofolate <-> Tetrahydrofolate + 2-Dehydropantoate  (cytosol)
   Genes: SDM44894.1

11. ATP:pantothenate 4'-phosphotransferase, EC 2.7.1.33, 2.7.1.34
   Pantetheine + ATP -> ADP + H+ + Phosphopantetheine  (cytosol)
   Genes: SDN84433.1 or SDM41135.1

12. 2,3-Dihydroxy-3-methylbutanoate:NADP+ oxidoreductase (isomerizing), EC 1.1.1.86
   ALCTT + NADPH + H+ <-> NADP + 2,3-Dihydroxy-isovalerate  (cytosol)
   Genes: SDM59366.1

13. 2,3-Dihydroxy-3-methylbutanoate hydro-lyase, EC 4.2.1.9
   2,3-Dihydroxy-isovalerate -> 3-Methyl-2-oxobutanoate + H2O  (cytosol)
   Genes: SDM59241.1

14. ATP:(R)-pantoate 4-phosphotransferase, EC 2.7.1.169
   ATP + Pantoate -> ADP + H+ + (2R)-2-hydroxy-3,3-dimethyl-4-(phosphonatooxy)butanoate  (cytosol)

15. (R)-4-phosphopantoate:beta-alanine ligase (AMP-forming), EC 6.3.2.36
   (2R)-2-hydroxy-3,3-dimethyl-4-(phosphonatooxy)butanoate + ATP + beta-Alanine -> PPi + AMP + 2 H+ + 4-phosphopantothenate  (cytosol)

Genes: SDM02862.1, SDM59241.1, SDM25862.1, SDM04476.1, SDN81710.1, SDM41135.1, SDN84433.1, SDM04196.1, SDN33936.1, SDM44894.1, SDM59366.1